Cysteine and methionine metabolism in Microcystis aeruginosa NIES-843
Subsystem of KBase model GCF_000010625.1, a genome-scale metabolic model of Microcystis aeruginosa NIES-843. It holds 21 reactions and 25 genes.
The model file names no subsystems; reactions are grouped by the subsystem or pathway that their identifiers have in BiGG, VMH, KEGG or MetaCyc, so a group may be only a fragment of its pathway.

reaction | equation | compartment | EC | gene rule | PMID
rxn00423_c0: acetyl-CoA:L-serine O-acetyltransferase | Acetyl-CoA + L-Serine => CoA + O-Acetyl-L-serine | cytosol | 2.3.1.30 | MAE_RS14645 and MAE_RS19885 and MAE_RS06130 and MAE_RS18005 | -
rxn00649_c0: O3-acetyl-L-serine:hydrogen-sulfide 2-amino-2-carboxyethyltransferase | H2S + O-Acetyl-L-serine => Acetate + L-Cysteine | cytosol | 2.5.1.47, 2.5.1.65 | (MAE_RS26315 and MAE_RS06135 and MAE_RS22460) or MAE_RS18735 | -
rxn02302_c0: O-Acetyl-L-homoserine succinate-lyase (adding cysteine) | L-Cysteine + O-Acetyl-L-homoserine <=> Acetate + H+ + Cystathionine | cytosol | 2.5.1.48 | MAE_RS00510 | -
rxn05957_c0: O4-succinyl-L-homoserine:hydrogen sulfide S-(3-amino-3-carboxypropyl)transferase | H2S + O-Succinyl-L-homoserine => Succinate + Homocysteine | cytosol | 2.5.1.-, 2.5.1.48 | MAE_RS22525 and MAE_RS22535 | -
rxn00693_c0: 5-Methyltetrahydrofolate:L-homocysteine S-methyltransferase | Homocysteine + 5-Methyltetrahydrofolate <=> L-Methionine + Tetrahydrofolate | cytosol | 2.1.1.13 | MAE_RS09355 | -
rxn00126_c0: ATP:L-methionine S-adenosyltransferase | H2O + ATP + L-Methionine => Phosphate + PPi + S-Adenosyl-L-methionine + H+ | cytosol | 2.5.1.6 | MAE_RS19940 | -
rxn00127_c0: S-adenosyl-L-methionine carboxy-lyase [(5-deoxy-5-adenosyl)(3-aminopropyl)methylsulfonium-forming] | S-Adenosyl-L-methionine + H+ => CO2 + S-Adenosylmethioninamine | cytosol | 4.1.1.50 | MAE_RS17540 | -
rxn01406_c0: S-Adenosylmethioninamine:putrescine 3-aminopropyltransferase | Putrescine + S-Adenosylmethioninamine => H+ + 5-Methylthioadenosine + Spermidine | cytosol | 2.5.1.16 | MAE_RS03605 | -
rxn01022_c0: S-methyl-5'-thioadenosine:phosphate S-methyl-5-thio-alpha-D-ribosyl-transferase | Phosphate + 5-Methylthioadenosine <=> Adenine + methylthioribose-1-phosphate | cytosol | 2.4.2.28 | MAE_RS19605 | -
rxn03057_c0: 5-Methylthio-5-deoxy-D-ribose-1-phosphate ketol-isomerase | methylthioribose-1-phosphate <=> methylthioribulose-1-phosphate | cytosol | 5.3.1.23 | MAE_RS16595 | -
rxn05104_c0: S-Methyl-5-thio-D-ribulose-1-phosphate hydro-lyase | methylthioribulose-1-phosphate => H2O + 2,3-diketo5-methylthio-1-phosphopentane | cytosol | 4.2.1.109 | MAE_RS20985 | -
rxn05105_c0: 2,3-diketo-5-methylthiopentyl-1-phosphate keto---enol-isomerase | 2,3-diketo5-methylthio-1-phosphopentane <=> 2-Hydroxy-3-keto-5-methylthiopentenyl-1-phosphate | cytosol | 3.1.3.77, 5.3.2.5 | MAE_RS05785 | -
rxn05106_c0: 2-hydroxy-5-(methylthio)-3-oxopent-1-enyl phosphate phosphohydrolase | H2O + 2-Hydroxy-3-keto-5-methylthiopentenyl-1-phosphate => Phosphate + 1,2-dihydroxy-3-keto-5-methylthiopentene | cytosol | 3.1.3.77, 3.1.3.87 | MAE_RS22210 | -
rxn05092_c0: 1,2-dihydroxy-5-(methylthio)pent-1-en-3-one:oxygen oxidoreductase (formate-forming) | O2 + 1,2-dihydroxy-3-keto-5-methylthiopentene => Formate + 2 H+ + 4-methylthio 2-oxobutyrate | cytosol | 1.13.11.54 | MAE_RS20110 | -
rxn05108_c0: 2-keto-4-methylthiobutyrate transamination | L-Glutamate + 4-methylthio 2-oxobutyrate => 2-Oxoglutarate + L-Methionine | cytosol | 2.6.1.5, 2.6.1.57 | - | -
rxn06077_c0: L-methionine:oxidized-thioredoxin S-oxidoreductase | H2O + L-Methionine + trdox <=> L-Methionine S-oxide + trdrd | cytosol | 1.8.4.13, 1.8.4.14 | MAE_RS07590 and MAE_RS24085 | -
rxn06078_c0: O-acetyl-L-homoserine acetate-lyase (L-homocysteine forming) | H2S2O3 + O-Acetyl-L-homoserine + trdrd => Acetate + H+ + Sulfite + Homocysteine + trdox | cytosol | - | MAE_RS22525 and MAE_RS22535 | -
rxn00141_c0: S-Adenosyl-L-homocysteine hydrolase | H2O + S-Adenosyl-homocysteine <=> Homocysteine + Adenosine | cytosol | 3.3.1.1 | MAE_RS21795 | -
rxn00740_c0: O-Succinyl-L-homoserine succinate-lyase (deaminating; 2-oxobutanoate-forming) | H2O + O-Succinyl-L-homoserine => NH3 + Succinate + H+ + 2-Oxobutyrate | cytosol | 2.5.1.48, 4.3.1.- | MAE_RS00510 | -
rxn01303_c0: Acetyl-CoA:L-homoserine O-acetyltransferase | Acetyl-CoA + L-Homoserine => CoA + O-Acetyl-L-homoserine | cytosol | 2.3.1.31 | MAE_RS22510 | -
rxn00952_c0: O-acetyl-L-homoserine:hydrogen sulfide S-(3-amino-3-carboxypropyl)transferase | H2S + O-Acetyl-L-homoserine => Acetate + Homocysteine | cytosol | 2.5.1.49, 4.2.99.10 | MAE_RS22525 and MAE_RS22535 | -

Genes: MAE_RS14645, MAE_RS19885, MAE_RS06130, MAE_RS18005, MAE_RS26315, MAE_RS06135, MAE_RS22460, MAE_RS18735, MAE_RS20985, MAE_RS16595, MAE_RS19605, MAE_RS22525, MAE_RS22535, MAE_RS19940, MAE_RS00510, MAE_RS07590, MAE_RS24085, MAE_RS22510, MAE_RS20110, MAE_RS09355, MAE_RS03605, MAE_RS21795, MAE_RS22210, MAE_RS17540, MAE_RS05785